Reactions with no subsystem in Streptococcus agalactiae serotype Ia (strain ATCC 27591 / A909 / CDC SS700) (part 1 of 4)
Subsystem of Path2Models BMID000000140256, a genome-scale metabolic model of Streptococcus agalactiae serotype Ia (strain ATCC 27591 / A909 / CDC SS700). It holds 510 reactions and 260 genes.

- H2O + cystathionine <=> homocysteine zwitterion + NH4(+) + pyruvate in the intracellular. Cystathionine L-homocysteine-lyase (deaminating) (EC 4.4.1.8), encoded by SAK_1602.
- H(+) + 2 L-methionine zwitterion <=> S-methyl-L-methionine zwitterion + homocysteine zwitterion in the intracellular. MNXR2930_i (EC 2.1.1.10), encoded by MetaCyc_GHD7_1338_MONOMER or MetaCyc_GHD7_1988_MONOMER.
- H2O + 4-aminoimidazole <=> 2 H(+) + NH4(+) + 4-imidazolone in the intracellular. MNXR37249_i (EC 3.5.4.8), no gene assigned.
- H(+) + H2O + 4-imidazolone <=> N-formimidoylglycine zwitterion in the intracellular. MNXR37275_i (EC 3.5.2.-), no gene assigned.
- N-acetylmuramoyl-L-alanyl-D-isoglutaminyl-N-(β-D-asparatyl)-L-lysyl-D-alanine-diphosphoundecaprenyl-N-acetylglucosamine + NH4(+) <=> N-acetylmuramoyl-L-alanyl-D-isoglutaminyl-N-(β-D-asparaginyl)-L-lysyl-D-alanine-diphosphoundecaprenyl-N-acetylglucosamine + H2O in the intracellular. MNXR21402_i, no gene assigned.
- H(+) + a peptidoglycan dimer (tetrapeptide) + Undecaprenyl diphosphate <=> 2 N-acetylmuramoyl-L-alanyl-D-isoglutaminyl-N-(β-D-asparaginyl)-L-lysyl-D-alanine-diphosphoundecaprenyl-N-acetylglucosamine in the intracellular. MNXR62355_i (EC 2.4.1.129), no gene assigned.
- H(+) + N-acetylmuramoyl-L-alanyl-D-glutamyl-L-lysyl-D-alanine-diphosphoundecaprenyl-N-acetylglucosamine + NH4(+) <=> H(+) + N-acetylmuramoyl-L-alanyl-D-isoglutaminyl-L-lysyl-D-alanyl-diphosphoundecaprenyl-N-acetylglucosamine + H2O in the intracellular. MNXR21404_i, no gene assigned.
- H(+) + N-acetylmuramoyl-L-alanyl-D-isoglutaminyl-N-(β-D-asparatyl)-L-lysyl-D-alanine-diphosphoundecaprenyl-N-acetylglucosamine + ADP + phosphate <=> N-acetylmuramoyl-L-alanyl-D-isoglutaminyl-L-lysyl-D-alanyl-diphosphoundecaprenyl-N-acetylglucosamine + ATP + D-aspartate(1-) in the intracellular. MNXR21403_i (EC 6.3.1.12), no gene assigned.
- a [glycine-cleavage complex H protein] N6-aminomethyldihydrolipoyl-L-lysine + (6S)-5,6,7,8-tetrahydrofolate <=> a [glycine-cleavage complex H protein] N6-dihydrolipoyl-L-lysine + NH4(+) + (6R)-5,10-methylenetetrahydrofolate in the intracellular. MNXR20390_i (EC 2.1.2.10), no gene assigned.
- H(+) + NADH(2-) + a [glycine-cleavage complex H protein] N6-lipoyl-L-lysine <=> a [glycine-cleavage complex H protein] N6-dihydrolipoyl-L-lysine + NAD(+) in the intracellular. MNXR23378_i (EC 1.8.1.4), encoded by MetaCyc_GHD7_1005_MONOMER.
- CoA + pyruvate + NAD(+) <=> NADH(2-) + CO(2) + acetyl-CoA(4-) in the intracellular. pyruvate:NAD+ 2-oxidoreductase (CoA-acetylating) (EC 1.2.1.-, 1.2.1.51, 1.2.4.1, 1.8.1.4, 2.3.1.12), encoded by SAK_0401 or SAK_1001 or SAK_1002 or SAK_1003 or SAK_1004 or SAK_1735 or MetaCyc_GHD7_1004_MONOMER.
- acetyl-CoA(4-) + Carboxybiotin-carboxyl-carrier protein <=> malonyl-CoA(5-) + Holo-[carboxylase] in the intracellular. Acetyl-CoA:carbon-dioxide ligase (ADP-forming) (EC 6.4.1.2), encoded by SAK_0424 or SAK_0426 or SAK_0427 or SAK_0428.
- ATP + bicarbonate + Holo-[carboxylase] <=> Carboxybiotin-carboxyl-carrier protein + ADP + phosphate in the intracellular. biotin-carboxyl-carrier-protein:carbon-dioxide ligase (ADP-forming) (EC 6.3.4.14), encoded by SAK_0426 or SAK_0424 or SAK_0427 or SAK_0428.
- CoA + 1-O-acetylmaltose <=> acetyl-CoA(4-) + beta-maltose in the intracellular. MNXR37180_i (EC 2.3.1.79), encoded by MetaCyc_GHD7_1107_MONOMER.
- starch + H2O <=> glucose + beta-maltose in the intracellular. MNXR61672_i (EC 3.2.1.1), encoded by MetaCyc_GHD7_258_MONOMER or MetaCyc_GHD7_835_MONOMER.
- H2O + a dextran <=> glucose in the intracellular. MNXR61721_i (EC 3.2.1.70), encoded by MetaCyc_GHD7_1884_MONOMER.
- H2O + alpha-maltotriose <=> beta-maltose + alpha-D-glucose in the intracellular. MNXR39720_i (EC 3.2.1.20), no gene assigned.
- beta-D-glucose + alpha-maltotetraose <=> alpha-maltotriose + beta-maltose in the intracellular. MNXR39730_i (EC 2.4.1.25), encoded by MetaCyc_GHD7_1474_MONOMER.
- linear maltodextrin + alpha-D-glucose <=> linear maltodextrin + beta-maltose in the intracellular. MNXR62566_i (EC 2.4.1.25), encoded by MetaCyc_GHD7_1474_MONOMER.
- H2O + glycogen <=> linear maltodextrin in the intracellular. MNXR63227_i (EC 3.2.1.68), encoded by MetaCyc_GHD7_1303_MONOMER.
- linear maltodextrin <=> a maltooligosyl-trehalose in the intracellular. MNXR61837_i (EC 5.4.99.15), no gene assigned.
- alpha,alpha-trehalose + linear maltodextrin <=> a maltooligosyl-trehalose in the intracellular. MNXR61690_i (EC 3.2.1.141), encoded by MetaCyc_GHD7_258_MONOMER.
- linear maltodextrin + phosphate <=> linear maltodextrin + alpha-D-glucose 1-phosphate(2-) in the intracellular. 1,4-alpha-D-Glucan:orthophosphate alpha-D-glucosyltransferase (EC 2.4.1.1), encoded by MetaCyc_GHD7_863_MONOMER or MetaCyc_GHD7_1473_MONOMER.
- starch + H2O <=> D-glucopyranose + linear maltodextrin + beta-maltose in the intracellular. MNXR62565_i (EC 3.2.1.-), encoded by MetaCyc_GHD7_258_MONOMER.
- H2O + alpha-D-glucose 1-phosphate(2-) <=> D-glucopyranose + phosphate in the intracellular. D-Glucose-1-phosphate phosphohydrolase (EC 3.1.3.10), no gene assigned.
- alpha-maltotriose + glucan <=> D-glucopyranose + glucan in the intracellular. MNXR62592_i (EC 2.4.1.25), encoded by MetaCyc_GHD7_1474_MONOMER.
- a long-linear glucan + phosphate <=> a long-linear glucan + alpha-D-glucose 1-phosphate(2-) in the intracellular. MNXR37629_i (EC 2.4.1.1), encoded by MetaCyc_GHD7_863_MONOMER or MetaCyc_GHD7_1473_MONOMER.
- H2O + a long-linear glucan <=> a short glucan in the intracellular. MNXR22480_i (EC 3.2.1.1), encoded by MetaCyc_GHD7_258_MONOMER or MetaCyc_GHD7_835_MONOMER.
- a long-linear glucan + alpha-D-glucose <=> a short glucan in the intracellular. MNXR22483_i (EC 2.4.1.25), encoded by MetaCyc_GHD7_1474_MONOMER.
- a large-branched glucan + H2O <=> a long-linear glucan in the intracellular. MNXR22479_i (EC 3.2.1.41), encoded by MetaCyc_GHD7_976_MONOMER.
- alpha-maltotetraose + alpha-D-glucose 1-phosphate(2-) <=> glycogen + phosphate in the intracellular. MNXR37145_i (EC 2.4.1.1), encoded by MetaCyc_GHD7_863_MONOMER or MetaCyc_GHD7_1473_MONOMER.
- limit dextrin + alpha-D-glucose 1-phosphate(2-) <=> glycogen + phosphate in the intracellular. MNXR61973_i (EC 2.4.1.1), encoded by MetaCyc_GHD7_863_MONOMER or MetaCyc_GHD7_1473_MONOMER.
- glycogen <=> a glucosylated glycogenin in the intracellular. MNXR22897_i (EC 2.4.1.18), encoded by MetaCyc_GHD7_977_MONOMER.
- alpha-D-glucose <=> glycogen in the intracellular. MNXR61970_i (EC 2.4.1.18), encoded by MetaCyc_GHD7_977_MONOMER.
- alpha-D-glucose 1-phosphate(2-) <=> a debranched limit dextrin + phosphate in the intracellular. MNXR37839_i (EC 2.4.1.1), encoded by MetaCyc_GHD7_863_MONOMER or MetaCyc_GHD7_1473_MONOMER.
- H2O + limit dextrin <=> alpha-maltotetraose + a debranched limit dextrin in the intracellular. MNXR63884_i (EC 3.2.1.33), no gene assigned.
- beta-D-glucose + a debranched limit dextrin <=> a limit dextrin with short branches + H2O in the intracellular. MNXR19762_i (EC 3.2.1.33), no gene assigned.
- limit dextrin <=> a limit dextrin with short branches in the intracellular. MNXR63669_i (EC 2.4.1.25), encoded by MetaCyc_GHD7_1474_MONOMER.
- alpha-maltotriose + alpha-D-glucose 1-phosphate(2-) <=> alpha-maltotetraose + phosphate in the intracellular. MNXR39737_i (EC 2.4.1.1), encoded by MetaCyc_GHD7_863_MONOMER or MetaCyc_GHD7_1473_MONOMER.
- a linear malto-oligosaccharide + phosphate <=> a linear malto-oligosaccharide + alpha-D-glucose 1-phosphate(2-) in the intracellular. MNXR37560_i (EC 2.4.1.1), encoded by MetaCyc_GHD7_863_MONOMER or MetaCyc_GHD7_1473_MONOMER.
- phosphate + alpha-D-glucose <=> alpha-D-glucose 1-phosphate(2-) + alpha-D-glucose in the intracellular. MNXR63885_i (EC 2.4.1.1), encoded by MetaCyc_GHD7_863_MONOMER or MetaCyc_GHD7_1473_MONOMER.
- H2O + alpha-D-glucose <=> alpha-maltopentaose + alpha-D-glucose in the intracellular. MNXR61869_i (EC 3.2.1.1), encoded by MetaCyc_GHD7_258_MONOMER or MetaCyc_GHD7_835_MONOMER.
- H2O + alpha-D-glucose <=> alpha-maltohexaose + alpha-D-glucose in the intracellular. MNXR61734_i (EC 3.2.1.1, 3.2.1.98), encoded by MetaCyc_GHD7_258_MONOMER or MetaCyc_GHD7_835_MONOMER.
- ADP + alpha-D-glucose <=> ADP-D-glucose + alpha-D-glucose in the intracellular. MNXR61972_i (EC 2.4.1.21), encoded by MetaCyc_GHD7_980_MONOMER.
- alpha-D-glucose <=> starch in the intracellular. MNXR63373_i (EC 2.4.1.18), encoded by MetaCyc_GHD7_977_MONOMER.
- starch + H2O <=> a large-branched glucan in the intracellular. MNXR22478_i (EC 3.2.1.1), encoded by MetaCyc_GHD7_258_MONOMER or MetaCyc_GHD7_835_MONOMER.
- H2O + nigerose <=> 2 alpha-D-glucose in the intracellular. MNXR14470_i (EC 3.2.1.-, 3.2.1.20, 3.2.1.3), encoded by MetaCyc_GHD7_836_MONOMER or MetaCyc_GHD7_837_MONOMER or MetaCyc_GHD7_1446_MONOMER or MetaCyc_GHD7_1482_MONOMER.
- beta-D-glucose 1-phosphate(2-) <=> alpha-D-glucose 1-phosphate(2-) in the intracellular. MNXR37313_i, no gene assigned.
- H2O + pullulans <=> alpha-maltotriose in the intracellular. MNXR59098_i (EC 3.2.1.135, 3.2.1.41, 3.2.1.54), encoded by MetaCyc_GHD7_976_MONOMER.
- CoA + a ribosomal protein-N-acetyl-L-alanine <=> acetyl-CoA(4-) + a ribosomal protein-L-alanine in the intracellular. MNXR19372_i (EC 2.3.1.128), encoded by MetaCyc_GHD7_1781_MONOMER.
- H(+) + ADP + phosphate + malonyl-CoA <=> acetyl-CoA(4-) + ATP + bicarbonate in the intracellular. MNXR61852_i (EC 6.4.1.2), encoded by MetaCyc_GHD7_424_MONOMER or MetaCyc_GHD7_426_MONOMER or MetaCyc_GHD7_427_MONOMER or MetaCyc_GHD7_428_MONOMER.
- oxaloacetate + phosphate <=> bicarbonate + phosphoenolpyruvate in the intracellular. MNXR6776_i (EC 4.1.1.31), encoded by MetaCyc_GHD7_886_MONOMER.
- H(+) + a carboxylated-biotinylated [BCCP dimer] + ADP + phosphate <=> ATP + bicarbonate + a biotinylated [BCCP dimer] in the intracellular. MNXR20175_i (EC 6.3.4.14), no gene assigned.
- 2 H(+) + carbamoyl phosphate(2-) + 2 ADP + phosphate <=> NH4(+) + 2 ATP + bicarbonate in the intracellular. R07641 (EC 6.3.4.16, 6.3.5.5), encoded by MetaCyc_GHD7_1396_MONOMER or MetaCyc_GHD7_1133_MONOMER or MetaCyc_GHD7_1134_MONOMER or MetaCyc_GHD7_1397_MONOMER.
- H(+) + NADH(2-) + bicarbonate + propanoyl-CoA <=> CoA + H2O + NAD(+) + (S)-methylmalonate semialdehyde in the intracellular. MNXR62331_i (EC 1.2.1.27), encoded by MetaCyc_GHD7_948_MONOMER.
- (R)-methylmalonate-semialdehyde <=> (S)-methylmalonate semialdehyde in the intracellular. RXN-14056, no gene assigned.
- CoA + 2-oxoglutarate + NAD(+) <=> NADH(2-) + CO(2) + succinyl-CoA(5-) in the intracellular. 2-Oxoglutarate dehydrogenase complex (EC 1.2.1.52, 1.2.4.2, 1.8.1.4, 2.3.1.61), encoded by SAK_1004.
- 2 H(+) + 2-oxoglutarate + Enzyme N6-(lipoyl)lysine <=> CO(2) + [Dihydrolipoyllysine-residue succinyltransferase] S-succinyldihydrolipoyllysine in the intracellular. 2-oxoglutarate:[dihydrolipoyllysine-residue succinyltransferase]-lipoyllysine 2-oxidoreductase (decarboxylating, acceptor-succinylating) (EC 1.2.4.2), encoded by SAK_1004.
- glycine + a [glycine-cleavage complex H protein] N6-lipoyl-L-lysine <=> a [glycine-cleavage complex H protein] N6-aminomethyldihydrolipoyl-L-lysine + CO(2) in the intracellular. MNXR20389_i (EC 1.4.4.2), no gene assigned.
- (S)-3-methyl-2-oxovalerate + an [apo BCAA dehydrogenase E2 protein] N6-lipoyl-L-lysine <=> [lipoamide acyltransferase] N6-S-[2-methylbutanoyl]dihydrolipoyl-L-lysine + CO(2) in the intracellular. MNXR20554_i (EC 1.2.4.4), encoded by MetaCyc_GHD7_1004_MONOMER.
- 2-methylbutanoyl-CoA + an [apo BCAA dehydrogenase E2 protein] N6-dihydrolipoyl-L-lysine <=> [lipoamide acyltransferase] N6-S-[2-methylbutanoyl]dihydrolipoyl-L-lysine + CoA in the intracellular. MNXR37192_i (EC 2.3.1.168), no gene assigned.
- CoA + (S)-3-methyl-2-oxovalerate + NAD(+) <=> NADH(2-) + CO(2) + 2-methylbutanoyl-CoA in the intracellular. (S)-3-methyl-2-oxopentanoate:NAD+ 2-oxidoreductase (CoA-methylbutanoylating) (EC 1.2.1.-, 1.2.1.25), encoded by MetaCyc_GHD7_1003_MONOMER.
- an oxidized electron-transfer flavoprotein + 2-methylbutanoyl-CoA <=> a reduced electron-transfer flavoprotein + 2-methylbut-2-enoyl-CoA in the intracellular. MNXR36760_i (EC 1.3.8.5), no gene assigned.
- crotonoyl-CoA(4-) + a reduced electron-transfer flavoprotein <=> an oxidized electron-transfer flavoprotein + butanoyl-CoA in the intracellular. MNXR20180_i (EC 1.3.8.1), no gene assigned.
- acetoacetate + butanoyl-CoA <=> butyrate + acetoacetyl-CoA in the intracellular. MNXR61623_i (EC 2.8.3.9), no gene assigned.
- H(+) + NADPH + acetoacetyl-CoA <=> (R)-3-hydroxybutanoyl-CoA(4-) + NADP(+) in the intracellular. MNXR63284_i (EC 1.1.1.36), encoded by MetaCyc_GHD7_793_MONOMER.
- H(+) + H(+) + apo-4'-lycopenoate + NADPH <=> apo-4'-lycopenal + H2O + NADP(+) in the intracellular. MNXR62516_i (EC 1.2.1.-), encoded by MetaCyc_GHD7_1212_MONOMER.
- H2O + aldehyde + NADP(+) <=> 2 H(+) + NADPH + fatty acid anion in the intracellular. aldehyde:NADP+ oxidoreductase (EC 1.2.1.4, 1.2.1.5), encoded by MetaCyc_GHD7_1212_MONOMER.
- 2 H(+) + H2O + hnu + flavin mononucleotide + fatty acid anion <=> FMNH2 + aldehyde + dioxygen in the intracellular. Alkanal,reduced-FMN:oxygen oxidoreductase (1-hydroxylating, luminescing) (EC 1.14.14.3), encoded by MetaCyc_GHD7_858_MONOMER or MetaCyc_GHD7_1150_MONOMER.
- H(+) + a 2-oxocarboxylate <=> CO(2) + aldehyde in the intracellular. 2-oxo-acid carboxy-lyase (aldehyde-forming) (EC 4.1.1.1), encoded by MetaCyc_GHD7_1981_MONOMER.
- H(+) + aldehyde + NADPH <=> NADP(+) + a primary alcohol in the intracellular. primary_alcohol:NADP+ oxidoreductase (EC 1.1.1.2, 1.1.1.71), encoded by MetaCyc_GHD7_87_MONOMER or MetaCyc_GHD7_1652_MONOMER.
- H2O + glycerol 1-phosphodiester <=> H(+) + sn-glycerol 3-phosphate(2-) + a primary alcohol in the intracellular. Glycerophosphodiester glycerophosphohydrolase (EC 3.1.4.46), encoded by MetaCyc_GHD7_1308_MONOMER.
- thioredoxin + alkyl hydroperoxide <=> thioredoxin disulfide + H2O + a primary alcohol in the intracellular. MNXR63926_i (EC 1.11.1.15), encoded by MetaCyc_GHD7_1218_MONOMER.
- acceptor beta-D-glucuronoside + H2O <=> a primary alcohol + D-glucuronate in the intracellular. MNXR61891_i (EC 3.2.1.31), encoded by MetaCyc_GHD7_825_MONOMER.
- a primary alcohol + phosphate <=> phosphate monoester (0) + H2O in the intracellular. phosphate-monoester phosphohydrolase (EC 3.1.3.1, 3.1.3.2), encoded by MetaCyc_GHD7_769_MONOMER.
- H2O + NAD(+) + a primary alcohol <=> H(+) + NADH(2-) + alkyl hydroperoxide in the intracellular. MNXR62107_i (EC 1.8.1.-), encoded by MetaCyc_GHD7_1854_MONOMER.
- H2O + octanal + NAD(+) <=> 2 H(+) + NADH(2-) + octanoate in the intracellular. MNXR20704_i (EC 1.2.1.3), encoded by MetaCyc_GHD7_1212_MONOMER.
- H(+) + NADH(2-) + a [2-oxoglutarate dehydrogenase E2 protein] N6-lipoyl-L-lysine <=> a [2-oxoglutarate dehydrogenase E2 protein] N6-dihydrolipoyl-L-lysine + NAD(+) in the intracellular. MNXR22917_i (EC 1.8.1.4), encoded by MetaCyc_GHD7_1005_MONOMER.
- H(+) + a [2-oxoglutarate dehydrogenase E2 protein] N6-dihydrolipoyl-L-lysine + succinyl-CoA <=> CoA + a [2-oxoglutarate dehydrogenase E2 protein] N6-S-succinyldihydrolipoyl-L-lysine in the intracellular. MNXR63852_i (EC 2.3.1.61), no gene assigned.
- 2 H(+) + a [2-oxoglutarate dehydrogenase E2 protein] N6-lipoyl-L-lysine + 2-oxoglutarate <=> a [2-oxoglutarate dehydrogenase E2 protein] N6-S-succinyldihydrolipoyl-L-lysine + CO(2) in the intracellular. MNXR19607_i (EC 1.2.4.2), encoded by MetaCyc_GHD7_1981_MONOMER.
- H(+) + a palmitoyl-[acp] + malonyl-CoA <=> a 3-oxo-stearoyl-[acp] + CoA + CO(2) in the intracellular. MNXR63788_i (EC 2.3.1.41), encoded by MetaCyc_GHD7_418_MONOMER or MetaCyc_GHD7_423_MONOMER.
- a palmitoyl-[acp] + a malonyl-[acp] <=> a 3-oxo-stearoyl-[acp] + CO(2) + holo-[acyl-carrier protein] in the intracellular. RXN3O-1803, no gene assigned.
- H(+) + a 3-oxo-stearoyl-[acp] + NADPH <=> a (R)-3-hydroxystearoyl-[acp] + NADP(+) in the intracellular. MNXR23932_i (EC 1.1.1.100), no gene assigned.
- a trans-octadec-2-enoyl-[acp] + H2O <=> a (R)-3-hydroxystearoyl-[acp] in the intracellular. MNXR23933_i (EC 4.2.1.59), no gene assigned.
- glycolaldehyde + H(+) + NADPH <=> ethylene glycol + NADP(+) in the intracellular. RXN-14023, encoded by MetaCyc_GHD7_1212_MONOMER.
- H(+) + D-mannuronate + NADPH <=> D-mannonate + NADP(+) in the intracellular. MNXR6836_i (EC 1.1.1.131), encoded by MetaCyc_GHD7_830_MONOMER.
- H(+) + NADH(2-) + keto-D-fructuronate <=> D-mannonate + NAD(+) in the intracellular. MNXR37188_i (EC 1.1.1.57), no gene assigned.
- H(+) + NADH(2-) + a [pyruvate dehydrogenase E2 protein] N6-lipoyl-L-lysine <=> a [pyruvate dehydrogenase E2 protein] N6-dihydrolipoyl-L-lysine + NAD(+) in the intracellular. MNXR24110_i (EC 1.8.1.4), encoded by MetaCyc_GHD7_1005_MONOMER.
- CoA + a [pyruvate dehydrogenase E2 protein] N6-S-acetyldihydrolipoyl-L-lysine <=> a [pyruvate dehydrogenase E2 protein] N6-dihydrolipoyl-L-lysine + acetyl-CoA(4-) in the intracellular. MNXR24111_i (EC 2.3.1.12), no gene assigned.
- a biotinylated [BCCP dimer] + malonyl-CoA <=> a carboxylated-biotinylated [BCCP dimer] + acetyl-CoA(4-) in the intracellular. MNXR63875_i (EC 6.4.1.2), encoded by MetaCyc_GHD7_424_MONOMER or MetaCyc_GHD7_426_MONOMER or MetaCyc_GHD7_427_MONOMER or MetaCyc_GHD7_428_MONOMER.
- H2O + acetyl-CoA(4-) + acetoacetyl-CoA <=> H(+) + CoA + (3S)-3-hydroxy-3-methylglutaryl-CoA(5-) in the intracellular. MNXR61984_i (EC 2.3.3.10), encoded by MetaCyc_GHD7_1348_MONOMER.
- CoA + β-ketovaleryl-CoA <=> acetyl-CoA(4-) + propanoyl-CoA in the intracellular. MNXR62625_i (EC 2.3.1.9), encoded by MetaCyc_GHD7_568_MONOMER.
- CoA + 2-methylacetoacetyl-CoA(4-) <=> acetyl-CoA(4-) + propanoyl-CoA in the intracellular. MNXR62028_i (EC 2.3.1.9), encoded by MetaCyc_GHD7_568_MONOMER.
- CoA + acetoacetyl-CoA <=> 2 acetyl-CoA(4-) in the intracellular. MNXR61851_i (EC 2.3.1.9), encoded by MetaCyc_GHD7_568_MONOMER.
- H(+) + CoA + N-acetylphosphinatothricinate(2-) <=> acetyl-CoA(4-) + phosphinothricin(1-) in the intracellular. acetyl-CoA:phosphinothricin N-acetyltransferase (EC 2.3.1.183), encoded by MetaCyc_GHD7_1848_MONOMER.
- CoA + 3-oxo-5,6-dehydrosuberyl-CoA <=> acetyl-CoA(4-) + 2,3-dehydroadipyl-CoA in the intracellular. MNXR63950_i (EC 2.3.1.16, 2.3.1.n11), encoded by MetaCyc_GHD7_568_MONOMER.
- H2O + 2,3-dehydroadipyl-CoA <=> 3-hydroxyadipyl-CoA in the intracellular. MNXR63951_i (EC 4.2.1.17), encoded by MetaCyc_GHD7_416_MONOMER.
- CoA + 3-oxoadipyl-CoA(5-) <=> acetyl-CoA(4-) + succinyl-CoA in the intracellular. MNXR63213_i (EC 2.3.1.174), encoded by MetaCyc_GHD7_568_MONOMER.
- H(+) + NADH(2-) + an [apo BCAA dehydrogenase E2 protein] N6-lipoyl-L-lysine <=> an [apo BCAA dehydrogenase E2 protein] N6-dihydrolipoyl-L-lysine + NAD(+) in the intracellular. MNXR22918_i (EC 1.8.1.4), encoded by MetaCyc_GHD7_1005_MONOMER.
- isobutyryl-CoA + an [apo BCAA dehydrogenase E2 protein] N6-dihydrolipoyl-L-lysine <=> an [apo BCAA dehydrogenase E2 protein] N6-S-[2-methylpropanoyl]dihydrolipoyl-L-lysine + CoA in the intracellular. MNXR19382_i (EC 2.3.1.168), no gene assigned.
- H(+) + 3-methyl-2-oxobutanoate + an [apo BCAA dehydrogenase E2 protein] N6-lipoyl-L-lysine <=> an [apo BCAA dehydrogenase E2 protein] N6-S-[2-methylpropanoyl]dihydrolipoyl-L-lysine + CO(2) in the intracellular. MNXR61463_i (EC 1.2.4.4), no gene assigned.
- a 3-oxo-pimelyl-[acp] methyl ester + CO(2) + holo-[acyl-carrier protein] <=> a glutaryl-[acp] methyl ester + a malonyl-[acp] in the intracellular. MNXR37413_i (EC 2.3.1.41), encoded by MetaCyc_GHD7_418_MONOMER or MetaCyc_GHD7_423_MONOMER.
- a cis-delta15-C34:1-[acp] + a malonyl-[acp] <=> a cis-delta17-3-oxo-C36:1-[acp] + CO(2) + holo-[acyl-carrier protein] in the intracellular. MNXR64084_i (EC 2.3.1.41), encoded by MetaCyc_GHD7_418_MONOMER or MetaCyc_GHD7_423_MONOMER.
- H(+) + a cis-delta17-3-oxo-C36:1-[acp] + NADPH <=> a cis-delta17-3-hydroxyC36:1-[acp] + NADP(+) in the intracellular. MNXR64086_i (EC 1.1.1.100), no gene assigned.
- H(+) + a trans-2-enoyl-[acyl-carrier protein] + NADPH <=> NADP(+) + a 2,3,4-saturated fatty acyl-[acp] in the intracellular. MNXR20331_i (EC 1.3.1.10), no gene assigned.
- CO(2) + a 3-oxoacyl-[acp] + holo-[acyl-carrier protein] <=> a 2,3,4-saturated fatty acyl-[acp] + a malonyl-[acp] in the intracellular. MNXR36837_i (EC 2.3.1.41), encoded by MetaCyc_GHD7_418_MONOMER or MetaCyc_GHD7_423_MONOMER.
- H(+) + NADH(2-) + a trans-2-enoyl-[acyl-carrier protein] <=> a 2,3,4-saturated fatty acyl-[acp] + NAD(+) in the intracellular. MNXR20330_i (EC 1.3.1.9), encoded by MetaCyc_GHD7_420_MONOMER.
- H(+) + NADH(2-) + a [lipoyl-carrier protein] N6-lipoyl-L-lysine <=> a [lipoyl-carrier protein] N6-dihydrolipoyl-L-lysine + NAD(+) in the intracellular. MNXR61473_i (EC 1.8.1.4), encoded by MetaCyc_GHD7_1005_MONOMER.
- H(+) + NADH(2-) + lipoamide <=> (R)-dihydrolipoamide + NAD(+) in the intracellular. Dihydrolipoamide:NAD+ oxidoreductase (EC 1.8.1.4), encoded by MetaCyc_GHD7_1005_MONOMER.
- (-)-ureidoglycolate + NAD(+) <=> oxalurate + NADH(2-) + H(+) in the intracellular. RXN0-7024, no gene assigned.
- H(+) + NADH(2-) + an oxidized electron acceptor <=> AH2 + NAD(+) in the intracellular. NADH:acceptor oxidoreductase (EC 1.6.99.3, 1.6.99.5), encoded by MetaCyc_GHD7_1054_MONOMER or MetaCyc_GHD7_1855_MONOMER.
- 2 H(+) + 2-iminoacetate + 5'-deoxyadenosine + L-methionine zwitterion + 4-methylphenol + an oxidized electron acceptor <=> S-adenosyl-L-methionine + AH2 + L-tyrosine zwitterion in the intracellular. MNXR57578_i (EC 4.1.99.19), no gene assigned.
- H(+) + 2-acetyllactate + an oxidized electron acceptor <=> CO(2) + butane-2,3-dione + AH2 in the intracellular. MNXR63289_i, no gene assigned.
- pyruvate + AH2 <=> (R)-lactate + an oxidized electron acceptor in the intracellular. (R)-2-hydroxy-acid:acceptor 2-oxidoreductase (EC 1.1.99.6), encoded by MetaCyc_GHD7_1827_MONOMER.
- pyruvate + an electron-transfer-related quinol <=> an electron-transfer-related quinone + (R)-lactate in the intracellular. MNXR49244_i (EC 1.1.5.-), no gene assigned.
- a 3-oxo-cis-Δ7-tetradecenoyl-[acp] + CO(2) + holo-[acyl-carrier protein] <=> a cis-Δ5-dodecenoyl-[acp] + a malonyl-[acp] in the intracellular. MNXR37315_i (EC 2.3.1.41), encoded by MetaCyc_GHD7_418_MONOMER or MetaCyc_GHD7_423_MONOMER.
- H(+) + a trans-Δ3-cis-Δ5-dodecenoyl-[acp] + NADPH <=> a cis-Δ5-dodecenoyl-[acp] + NADP(+) in the intracellular. MNXR24132_i (EC 1.3.1.10), no gene assigned.
- H(+) + NADPH + acetoacetyl-CoA <=> (S)-3-hydroxybutanoyl-CoA(4-) + NADP(+) in the intracellular. MNXR61626_i (EC 1.1.1.157), encoded by MetaCyc_GHD7_1686_MONOMER.
- H(+) + a trans-Δ3-cis-Δ7-tetradecenoyl-[acp] + NADPH <=> a cis-Δ7-tetradecenoyl-[acp] + NADP(+) in the intracellular. MNXR20967_i (EC 1.3.1.10), no gene assigned.
- a 3-oxo-cis-Δ9-hexadecenoyl-[acp] + CO(2) + holo-[acyl-carrier protein] <=> a cis-Δ7-tetradecenoyl-[acp] + a malonyl-[acp] in the intracellular. MNXR37316_i (EC 2.3.1.41), no gene assigned.
- a cis-delta17-C36:1-[acp] + a malonyl-[acp] <=> a cis-delta19-3-oxo-C38:1-[acp] + CO(2) + holo-[acyl-carrier protein] in the intracellular. MNXR64009_i (EC 2.3.1.41), encoded by MetaCyc_GHD7_418_MONOMER or MetaCyc_GHD7_423_MONOMER.
- H(+) + a cis-delta19-3-oxo-C38:1-[acp] + NADPH <=> a cis-delta19-3-hydroxyC38:1-[acp] + NADP(+) in the intracellular. MNXR64012_i (EC 1.1.1.100), no gene assigned.
- H(+) + a trans-Δ3-cis-Δ9-hexadecenoyl-[acp] + NADPH <=> NADP(+) + a palmitoleoyl-[acp] in the intracellular. MNXR20971_i (EC 1.3.1.10), no gene assigned.
- H2O + a palmitoleoyl-[acp] <=> H(+) + holo-[acyl-carrier protein] + palmitoleate in the intracellular. MNXR37888_i (EC 3.1.2.14), no gene assigned.
- sn-glycerol 3-phosphate(2-) + acyl-[acyl-carrier protein] <=> 1-acyl-sn-glycerol 3-phosphate + holo-[acyl-carrier protein] in the intracellular. acyl-ACP:sn-glycerol-3-phosphate 1-O-acyltransferase (EC 2.3.1.15), encoded by MetaCyc_GHD7_55_MONOMER or MetaCyc_GHD7_1245_MONOMER.
- H2O + a palmitoyl-[acp] <=> H(+) + palmitate + holo-[acyl-carrier protein] in the intracellular. MNXR37887_i (EC 3.1.2.14), no gene assigned.
- H2O + a stearoyl-[acp] <=> H(+) + stearate + holo-[acyl-carrier protein] in the intracellular. MNXR63775_i (EC 3.1.2.14), no gene assigned.
- a cis-delta11-3-oxo-C30:1-[acp] + CO(2) + holo-[acyl-carrier protein] <=> a cis-delta9-C28:1-[acp] + a malonyl-[acp] in the intracellular. MNXR64020_i (EC 2.3.1.41), encoded by MetaCyc_GHD7_418_MONOMER or MetaCyc_GHD7_423_MONOMER.
- a cis-delta5-C24:1-[acp] + a malonyl-[acp] <=> a cis-delta7-3-oxo-C26:1-[acp] + CO(2) + holo-[acyl-carrier protein] in the intracellular. MNXR64045_i (EC 2.3.1.41), encoded by MetaCyc_GHD7_418_MONOMER or MetaCyc_GHD7_423_MONOMER.